Synthesis and degradation of ketone bodies in Mycolicibacterium flavescens
Subsystem of 1776.13 (emmamglass/ProbioticsAndWomensHealth), a genome-scale metabolic model of Mycolicibacterium flavescens. It holds 5 reactions and 7 genes.
The model file names no subsystems; reactions are grouped by the subsystem or pathway that their identifiers have in BiGG, VMH, KEGG or MetaCyc, so a group may be only a fragment of its pathway.
Identifiers like mphl:MPHLCCUG_00499 are KEGG genes, often of other species, which seem to stand in for this genome's matching genes.

1. 3-Hydroxybutanoate:Nad+ Oxidoreductase, Glyoxysome, EC 1.1.1.30
   (R)-3-Hydroxybutanoate + NAD <=> NADH + H+ + Acetoacetate  (cytosol)
   Genes: mphl:MPHLCCUG_00499

2. Succinyl-Coa:Acetoacetate Coa-Transferase, EC 2.8.3.5
   Acetoacetate + Succinyl-CoA <=> Succinate + Acetoacetyl-CoA  (cytosol)
   Genes: mgi:Mflv_1349 or mgi:Mflv_1350

3. Hydroxymethylglutaryl Coa Synthase, Mitochondrial, EC 2.3.3.10, 4.1.3.5
   H2O + Acetyl-CoA + Acetoacetyl-CoA => CoA + H+ + HMG-CoA  (cytosol)
   Genes: nou:Natoc_0757 or eke:EK0264_10335

4. Hydroxymethylglutaryl Coenzyme A Lyase, EC 4.1.3.4
   HMG-CoA => Acetyl-CoA + Acetoacetate  (cytosol)
   Genes: mphl:MPHLCCUG_01759

5. Acetoacetate Carboxy-Lyase (Acetone-Forming), EC 4.1.1.4
   H+ + Acetoacetate => Acetone + CO2  (cytosol)
   Genes: cyj:Cyan7822_5322

Genes: mphl:MPHLCCUG_01759, nou:Natoc_0757, eke:EK0264_10335, mgi:Mflv_1349, mgi:Mflv_1350, mphl:MPHLCCUG_00499, cyj:Cyan7822_5322